One subsystem of Gut microbiome atlas model msp_0223, a genome-scale metabolic model of [Clostridium] sp. L2-50 (metagenomic species pangenome msp_0223): 14 reactions.
The model file names no subsystems; reactions are grouped by the subsystem or pathway that their identifiers have in BiGG, VMH, KEGG or MetaCyc, so a group may be only a fragment of its pathway.

- 2-Oxoglutarate + L-2-Aminoadipate <=> L-Glutamate + 2-Oxoadipate in the cytosol. L-2-Aminoadipate:2-oxoglutarate aminotransferase (EC 2.6.1.39), no gene assigned.
- 2-Oxoglutarate + N-acetyl-LL-2,6-diaminopimelate <=> L-Glutamate + L-2-Acetamido-6-oxopimelate in the cytosol. Acetyl-L,L-diaminopimelate aminotransferase (EC 2.6.1.-), no gene assigned.
- 2-Oxoglutarate + N-Succinyl-L-2,6-diaminopimelate <=> L-Glutamate + N-Succinyl-L-2-amino-6-oxopimelate in the cytosol. N-Succinyl-L-2,6-diaminoheptanedioate:2-ocoglytarate (EC 2.6.1.17), no gene assigned.
- H2O + Acetyl-CoA + tetrahydrodipicolinate <=> CoA + L-2-Acetamido-6-oxopimelate in the cytosol. Acetyl-CoA:L-2,3,4,5-tetrahydrodipicolinate N2-acetyltransferase (EC 2.3.1.89), no gene assigned.
- H2O + N-acetyl-LL-2,6-diaminopimelate => Acetate + LL-2,6-Diaminopimelate in the cytosol. N6-Acetyl-LL-2,6-diaminoheptanedioate amidohydrolase (EC 3.5.1.47), no gene assigned.
- H2O + N-Succinyl-L-2,6-diaminopimelate <=> Succinate + LL-2,6-Diaminopimelate in the cytosol. N-Succinyl-LL-2,6-diaminoheptanedioate amidohydrolase (EC 3.5.1.18), no gene assigned.
- LL-2,6-Diaminopimelate <=> meso-2,6-Diaminopimelate in the cytosol. LL-2,6-Diaminoheptanedioate 2-epimerase (EC 5.1.1.7), no gene assigned.
- H+ + meso-2,6-Diaminopimelate => CO2 + L-Lysine in the cytosol. meso-2,6-Diaminoheptanedioate carboxy-lyase (EC 4.1.1.20), no gene assigned.
- H2O + NADP + meso-2,6-Diaminopimelate <=> NADPH + NH3 + H+ + L-2-Amino-6-oxopimelate in the cytosol. meso-2,6-diaminoheptanedioate:NADP+ oxidoreductase (deaminating) (EC 1.4.1.16), no gene assigned.
- ATP + meso-2,6-Diaminopimelate + UDP-N-acetylmuramoyl-L-alanyl-D-glutamate => ADP + Phosphate + H+ + UDP-N-acetylmuramoyl-L-alanyl-D-gamma-glutamyl-meso-2-6-diaminopimelate in the cytosol. UDP-N-acetylmuramoyl-L-alanyl-D-glutamate:meso-2,6- (EC 6.3.2.13), no gene assigned.
- ATP + Ala-Ala + UDP-N-acetylmuramoyl-L-alanyl-D-gamma-glutamyl-meso-2-6-diaminopimelate => ADP + Phosphate + H+ + UDP-N-acetylmuramoyl-L-alanyl-D-glutamyl-6-carboxy-L-lysyl-D-alanyl- D-alanine in the cytosol. UDP-N-acetylmuramoyl-L-alanyl-D-glutamyl-meso-2,6- (EC 6.3.2.10, 6.3.2.15), no gene assigned.
- 2-Oxoglutarate + LL-2,6-Diaminopimelate => H2O + L-Glutamate + H+ + tetrahydrodipicolinate in the cytosol. LL-2,6-diaminoheptanedioate:2-oxoglutarate aminotransferase (EC 2.6.1.83), no gene assigned.
- NAD + tetrahydrodipicolinate <=> NADH + H+ + Dihydrodipicolinate in the cytosol. 2,3,4,5-Tetrahydrodipicolinate:NAD+ oxidoreductase (EC 1.3.1.26), no gene assigned.
- NADP + tetrahydrodipicolinate <=> NADPH + H+ + Dihydrodipicolinate in the cytosol. 2,3,4,5-Tetrahydrodipicolinate:NADP+ oxidoreductase (EC 1.3.1.26), no gene assigned.

Subsystem: Lysine biosynthesis